A KEGG organism pathway
Organism: Luteibacter pinisoli (Prokaryotes > Bacteria > other Gammaproteobacteria > Luteibacter) (part 1 of 2)
Genes are placed on KEGG's reference pathway by orthology. The organism may not use every step.

[Reaction sequence 1]
1. L-Glutamate => L-Glutamyl-tRNA(Glu). tRNA(Glu) + L-Glutamate + ATP <=> L-Glutamyl-tRNA(Glu) + Diphosphate + AMP (R05578, EC 6.1.1.17). Catalysed by glutamyl-tRNA synthetase: gltX (FIV34_07870).
2. L-Glutamyl-tRNA(Glu) => (S)-4-Amino-5-oxopentanoate. L-Glutamyl-tRNA(Glu) + NADPH + H+ <=> (S)-4-Amino-5-oxopentanoate + tRNA(Glu) + NADP+ (R04109, EC 1.2.1.70). Catalysed by glutamyl-tRNA reductase: FIV34_04885.
3. (S)-4-Amino-5-oxopentanoate => 5-Aminolevulinate. 5-Aminolevulinate <=> (S)-4-Amino-5-oxopentanoate (R02272, EC 5.4.3.8). Catalysed by glutamate-1-semialdehyde 2,1-aminomutase: hemL (FIV34_18075).
4. 5-Aminolevulinate => Porphobilinogen. 2 5-Aminolevulinate <=> Porphobilinogen + 2 H2O (R00036, EC 4.2.1.24). Catalysed by porphobilinogen synthase: hemB (FIV34_01960).
5. Porphobilinogen => Hydroxymethylbilane. 4 Porphobilinogen + H2O <=> Hydroxymethylbilane + 4 Ammonia (R00084, EC 2.5.1.61). Catalysed by hydroxymethylbilane synthase: hemC (FIV34_20510).
6. Hydroxymethylbilane => Uroporphyrinogen III. Hydroxymethylbilane <=> Uroporphyrinogen III + H2O (R03165, EC 4.2.1.75). Catalysed by uroporphyrinogen-III synthase: FIV34_02635.
7. Uroporphyrinogen III => Coproporphyrinogen III. Uroporphyrinogen III <=> Coproporphyrinogen III + 4 CO2 (R03197, EC 4.1.1.37). Catalysed by uroporphyrinogen decarboxylase: FIV34_05875.
8. Coproporphyrinogen III => Protoporphyrinogen IX. Coproporphyrinogen III + Oxygen <=> Protoporphyrinogen IX + 2 CO2 + 2 H2O (R03220, EC 1.3.3.3). Catalysed by coproporphyrinogen III oxidase: hemF (FIV34_01600).
9. Protoporphyrinogen IX => Protoporphyrin. Protoporphyrinogen IX + 3 Acceptor <=> Protoporphyrin + 3 Reduced acceptor (R12605, EC 1.3.99.-). Catalysed by protoporphyrinogen IX oxidase: FIV34_06365.
10. Protoporphyrin => Heme. Protoporphyrin + Fe2+ <=> Heme + 2 H+ (R00310, EC 4.98.1.1). Catalysed by protoporphyrin/coproporphyrin ferrochelatase: FIV34_18700.

[Reaction sequence 2]
1. Cob(II)yrinate a,c diamide => Adenosyl cobyrinate a,c diamide. 2 ATP + 2 Cob(II)yrinate a,c diamide + [Reduced NADPH---hemoprotein reductase] <=> 2 Triphosphate + 2 Adenosyl cobyrinate a,c diamide + [Oxidized NADPH---hemoprotein reductase] (R12184, EC 2.5.1.17). Catalysed by cob(I)alamin adenosyltransferase: FIV34_17305; cob(I)alamin adenosyltransferase: cobO (FIV34_19095).
2. Adenosyl cobyrinate a,c diamide => Adenosyl cobyrinate hexaamide. Adenosyl cobyrinate a,c diamide + 4 L-Glutamine + 4 ATP + 4 H2O <=> Adenosyl cobyrinate hexaamide + 4 L-Glutamate + 4 Orthophosphate + 4 ADP (R05225, EC 6.3.5.10). Catalysed by adenosylcobyric acid synthase: FIV34_19075.
3. Adenosyl cobyrinate hexaamide => Adenosyl cobinamide. ATP + Adenosyl cobyrinate hexaamide + (R)-1-Aminopropan-2-ol <=> ADP + Orthophosphate + Adenosyl cobinamide (R07302, EC 6.3.1.10). Catalysed by cobalamin biosynthesis protein CobC: FIV34_19080; adenosylcobinamide-phosphate synthase: FIV34_19085.
4. Adenosyl cobinamide => Adenosyl cobinamide phosphate. Adenosyl cobinamide + ATP <=> Adenosyl cobinamide phosphate + ADP (R05221, EC 2.7.1.156). Catalysed by adenosylcobinamide kinase / adenosylcobinamide-phosphate guanylyltransferase: cobU (FIV34_19070). Alternatively: Adenosyl cobinamide + GTP <=> Adenosyl cobinamide phosphate + GDP (R06558, EC 2.7.1.156). Catalysed by adenosylcobinamide kinase / adenosylcobinamide-phosphate guanylyltransferase: cobU.
- Alternative to steps 3-4: Adenosyl cobyrinate hexaamide => Adenosyl cobinamide phosphate. Adenosyl cobyrinate hexaamide + D-1-Aminopropan-2-ol O-phosphate + ATP <=> Adenosyl cobinamide phosphate + ADP + Orthophosphate (R06529, EC 6.3.1.10). Catalysed by cobalamin biosynthesis protein CobC: FIV34_19080; adenosylcobinamide-phosphate synthase: FIV34_19085.
5. Adenosyl cobinamide phosphate => Adenosine-GDP-cobinamide. Adenosyl cobinamide phosphate + GTP <=> Adenosine-GDP-cobinamide + Diphosphate (R05222, EC 2.7.7.62). Catalysed by adenosylcobinamide kinase / adenosylcobinamide-phosphate guanylyltransferase: cobU.
6. New starting compound: Dimethylbenzimidazole => N1-(5-Phospho-alpha-D-ribosyl)-5,6-dimethylbenzimidazole. Nicotinate D-ribonucleotide + Dimethylbenzimidazole <=> Nicotinate + N1-(5-Phospho-alpha-D-ribosyl)-5,6-dimethylbenzimidazole + H+ (R04148, EC 2.4.2.21). Catalysed by nicotinate-nucleotide--dimethylbenzimidazole phosphoribosyltransferase: cobT (FIV34_19065).
7. N1-(5-Phospho-alpha-D-ribosyl)-5,6-dimethylbenzimidazole => alpha-Ribazole. N1-(5-Phospho-alpha-D-ribosyl)-5,6-dimethylbenzimidazole + H2O <=> alpha-Ribazole + Orthophosphate (R04594, EC 3.1.3.73). Catalysed by alpha-ribazole phosphatase: FIV34_19060.
8. Adenosine-GDP-cobinamide + alpha-Ribazole => Cobamide coenzyme. Cobamide coenzyme + GMP <=> Adenosine-GDP-cobinamide + alpha-Ribazole (R05223, EC 2.7.8.26). Catalysed by adenosylcobinamide-GDP ribazoletransferase: FIV34_19055.

[Reaction sequence 3]
1. GTP => 2,5-Diamino-6-(5-phospho-D-ribosylamino)pyrimidin-4(3H)-one. GTP + 4 H2O <=> Formate + 2,5-Diamino-6-(5-phospho-D-ribosylamino)pyrimidin-4(3H)-one + 2 Orthophosphate (R00425, EC 3.5.4.25). Catalysed by 3,4-dihydroxy 2-butanone 4-phosphate synthase / GTP cyclohydrolase II: ribB (FIV34_16695).
2. 2,5-Diamino-6-(5-phospho-D-ribosylamino)pyrimidin-4(3H)-one => 5-Amino-6-(5'-phosphoribosylamino)uracil. 2,5-Diamino-6-(5-phospho-D-ribosylamino)pyrimidin-4(3H)-one + H2O <=> 5-Amino-6-(5'-phosphoribosylamino)uracil + Ammonia (R03459, EC 3.5.4.26). Catalysed by diaminohydroxyphosphoribosylaminopyrimidine deaminase / 5-amino-6-(5-phosphoribosylamino)uracil reductase: ribD (FIV34_16710).
3. 5-Amino-6-(5'-phosphoribosylamino)uracil => 5-Amino-6-(5'-phospho-D-ribitylamino)uracil. 5-Amino-6-(5'-phospho-D-ribitylamino)uracil + NADP+ <=> 5-Amino-6-(5'-phosphoribosylamino)uracil + NADPH + H+ (R03458, EC 1.1.1.193). Catalysed by diaminohydroxyphosphoribosylaminopyrimidine deaminase / 5-amino-6-(5-phosphoribosylamino)uracil reductase: ribD.
4. 5-Amino-6-(5'-phospho-D-ribitylamino)uracil => 5-Amino-6-(1-D-ribitylamino)uracil. 5-Amino-6-(5'-phospho-D-ribitylamino)uracil + H2O <=> 5-Amino-6-(1-D-ribitylamino)uracil + Orthophosphate (R07280, EC 3.1.3.104). Catalysed by FMN hydrolase / 5-amino-6-(5-phospho-D-ribitylamino)uracil phosphatase: FIV34_17810.
5. New starting compound: D-Ribulose 5-phosphate => L-3,4-Dihydroxybutan-2-one 4-phosphate. D-Ribulose 5-phosphate <=> L-3,4-Dihydroxybutan-2-one 4-phosphate + Formate (R07281, EC 4.1.99.12). Catalysed by 3,4-dihydroxy 2-butanone 4-phosphate synthase / GTP cyclohydrolase II: ribB.
6. 5-Amino-6-(1-D-ribitylamino)uracil + L-3,4-Dihydroxybutan-2-one 4-phosphate => 6,7-Dimethyl-8-(D-ribityl)lumazine. 5-Amino-6-(1-D-ribitylamino)uracil + L-3,4-Dihydroxybutan-2-one 4-phosphate <=> 6,7-Dimethyl-8-(D-ribityl)lumazine + 2 H2O + Orthophosphate (R04457, EC 2.5.1.78). Catalysed by 6,7-dimethyl-8-ribityllumazine synthase: ribE (FIV34_16685).
7. 6,7-Dimethyl-8-(D-ribityl)lumazine => Riboflavin. 2 6,7-Dimethyl-8-(D-ribityl)lumazine <=> Riboflavin + 5-Amino-6-(1-D-ribitylamino)uracil (R00066, EC 2.5.1.9). Catalysed by riboflavin synthase: FIV34_16700.
8. Riboflavin => FMN. ATP + Riboflavin <=> ADP + FMN (R00549, EC 2.7.1.26). Catalysed by riboflavin kinase / FMN adenylyltransferase: FIV34_15100.
9. FMN => FAD. ATP + FMN <=> Diphosphate + FAD (R00161, EC 2.7.7.2). Catalysed by riboflavin kinase / FMN adenylyltransferase: FIV34_15100.

[Reaction sequence 4]
1. UMP <=> UDP. ATP + UMP <=> ADP + UDP (R00158, EC 2.7.4.22). Catalysed by uridylate kinase: FIV34_15975.
2. UDP <=> UTP. ATP + UDP <=> ADP + UTP (R00156, EC 2.7.4.6). Catalysed by nucleoside-diphosphate kinase: FIV34_10400.
3. UTP => CTP. ATP + UTP + Ammonia <=> ADP + Orthophosphate + CTP (R00571, EC 6.3.4.2). Catalysed by CTP synthase: FIV34_13850. Alternatively: ATP + UTP + L-Glutamine + H2O <=> ADP + Orthophosphate + CTP + L-Glutamate (R00573, EC 6.3.4.2). Catalysed by CTP synthase: FIV34_13850.
4. CTP <=> CDP. ATP + CDP <=> ADP + CTP (R00570, EC 2.7.4.6). Catalysed by nucleoside-diphosphate kinase: FIV34_10400.

[Reaction sequence 5]
1. L-Valine <=> 3-Methyl-2-oxobutanoic acid. L-Valine + 2-Oxoglutarate <=> 3-Methyl-2-oxobutanoic acid + L-Glutamate (R01214, EC 2.6.1.42). Catalysed by branched-chain amino acid aminotransferase: FIV34_03160, FIV34_19480.
2. 3-Methyl-2-oxobutanoic acid => 2-Dehydropantoate. 5,10-Methylenetetrahydrofolate + 3-Methyl-2-oxobutanoic acid + H2O <=> Tetrahydrofolate + 2-Dehydropantoate (R01226, EC 2.1.2.11). Catalysed by 3-methyl-2-oxobutanoate hydroxymethyltransferase: panB (FIV34_13880).
3. 2-Dehydropantoate => (R)-Pantoate. (R)-Pantoate + NADP+ <=> 2-Dehydropantoate + NADPH + H+ (R02472, EC 1.1.1.169). Catalysed by 2-dehydropantoate 2-reductase: panE (FIV34_13790).
4. New starting compound: L-Aspartate => beta-Alanine. L-Aspartate <=> beta-Alanine + CO2 (R00489, EC 4.1.1.11). Catalysed by aspartate 1-decarboxylase: FIV34_13870.
5. (R)-Pantoate + beta-Alanine => Pantothenate. ATP + (R)-Pantoate + beta-Alanine <=> AMP + Diphosphate + Pantothenate (R02473, EC 6.3.2.1). Catalysed by pantoate--beta-alanine ligase: FIV34_13875.

[Reaction sequence 6]
1. Pantothenate => D-4'-Phosphopantothenate. ATP + Pantothenate <=> ADP + D-4'-Phosphopantothenate (R03018, EC 2.7.1.33). Catalysed by type III pantothenate kinase: FIV34_04065.
2. D-4'-Phosphopantothenate => (R)-4'-Phosphopantothenoyl-L-cysteine. CTP + D-4'-Phosphopantothenate + L-Cysteine <=> CMP + Diphosphate + (R)-4'-Phosphopantothenoyl-L-cysteine (R04231, EC 6.3.2.5). Catalysed by phosphopantothenoylcysteine decarboxylase / phosphopantothenate---cysteine ligase: coaBC (FIV34_19750).
3. (R)-4'-Phosphopantothenoyl-L-cysteine => Pantetheine 4'-phosphate. (R)-4'-Phosphopantothenoyl-L-cysteine <=> Pantetheine 4'-phosphate + CO2 (R03269, EC 4.1.1.36). Catalysed by phosphopantothenoylcysteine decarboxylase / phosphopantothenate---cysteine ligase: coaBC.
4. Pantetheine 4'-phosphate => Dephospho-CoA. ATP + Pantetheine 4'-phosphate <=> Diphosphate + Dephospho-CoA (R03035, EC 2.7.7.3). Catalysed by pantetheine-phosphate adenylyltransferase: coaD (FIV34_15860).
5. Dephospho-CoA => CoA. ATP + Dephospho-CoA <=> ADP + CoA (R00130, EC 2.7.1.24). Catalysed by dephospho-CoA kinase: FIV34_05980.

[Reaction sequence 7]
1. Pimeloyl-[acyl-carrier protein] => 8-Amino-7-oxononanoate. Pimeloyl-[acyl-carrier protein] + L-Alanine <=> 8-Amino-7-oxononanoate + Acyl-carrier protein + CO2 (R10124, EC 2.3.1.47). Catalysed by 8-amino-7-oxononanoate synthase: FIV34_09475, bioF (FIV34_19560).
2. New starting compound: Pimeloyl-CoA => 8-Amino-7-oxononanoate. Pimeloyl-CoA + L-Alanine <=> 8-Amino-7-oxononanoate + CoA + CO2 (R03210, EC 2.3.1.47). Catalysed by 8-amino-7-oxononanoate synthase: FIV34_09475, bioF.
3. 8-Amino-7-oxononanoate => 7,8-Diaminononanoate. S-Adenosyl-L-methionine + 8-Amino-7-oxononanoate <=> S-Adenosyl-4-methylthio-2-oxobutanoate + 7,8-Diaminononanoate (R03231, EC 2.6.1.62). Catalysed by adenosylmethionine---8-amino-7-oxononanoate aminotransferase: FIV34_16645.
4. 7,8-Diaminononanoate => Dethiobiotin. ATP + 7,8-Diaminononanoate + CO2 <=> ADP + Orthophosphate + Dethiobiotin (R03182, EC 6.3.3.3). Catalysed by dethiobiotin synthetase: bioD (FIV34_18790).
5. Dethiobiotin => Biotin. Dethiobiotin + Sulfur donor + 2 S-Adenosyl-L-methionine + 2 e- + 2 H+ <=> Biotin + 2 L-Methionine + 2 5'-Deoxyadenosine (R01078, EC 2.8.1.6). Catalysed by biotin synthase: bioB (FIV34_19555).

[Reaction sequence 8]
1. IMP => N6-(1,2-Dicarboxyethyl)-AMP. GTP + IMP + L-Aspartate <=> GDP + Orthophosphate + N6-(1,2-Dicarboxyethyl)-AMP (R01135, EC 6.3.4.4). Catalysed by adenylosuccinate synthase: FIV34_14035.
2. N6-(1,2-Dicarboxyethyl)-AMP => AMP. N6-(1,2-Dicarboxyethyl)-AMP <=> Fumarate + AMP (R01083, EC 4.3.2.2). Catalysed by adenylosuccinate lyase: purB (FIV34_13190).
3. AMP => ADP. ATP + AMP <=> 2 ADP (R00127, EC 2.7.4.3). Catalysed by adenylate kinase: FIV34_18105.
4. ADP => ATP. ATP + NDP <=> ADP + Nucleoside triphosphate (R00331, EC 2.7.4.6). Catalysed by nucleoside-diphosphate kinase: FIV34_10400.

[Reaction sequence 9]
1. Octanoyl-[acp] => [Lipoyl-carrier protein E2]-N6-octanoyl-L-lysine. Octanoyl-[acp] + Lipoyl-carrier protein E2 <=> [Lipoyl-carrier protein E2]-N6-octanoyl-L-lysine + Acyl-carrier protein (R12427, EC 2.3.1.181). Catalysed by lipoyl(octanoyl) transferase: lipB (FIV34_17945).
2. [Lipoyl-carrier protein E2]-N6-octanoyl-L-lysine => Enzyme N6-(dihydrolipoyl)lysine. [Lipoyl-carrier protein E2]-N6-octanoyl-L-lysine + [Fe-S] cluster scaffold protein carrying a [4Fe-4S]2+ cluster + 2 S-Adenosyl-L-methionine + 2 Reduced [2Fe-2S] ferredoxin + 8 H+ <=> Enzyme N6-(dihydrolipoyl)lysine + [Fe-S] cluster scaffold protein + 2 Hydrogen sulfide + 4 Fe2+ + 2 L-Methionine + 2 5'-Deoxyadenosine + 2 Oxidized [2Fe-2S] ferredoxin (R12423, EC 2.8.1.8). Catalysed by lipoyl synthase: lipA (FIV34_17940).
3. From the substrate of step 1: Octanoyl-[acp] => [Glycine cleavage system H]-N6-octanoyl-L-lysine. Octanoyl-[acp] + Glycine cleavage system H <=> [Glycine cleavage system H]-N6-octanoyl-L-lysine + Acyl-carrier protein (R12428, EC 2.3.1.181). Catalysed by lipoyl(octanoyl) transferase: lipB.
4. [Glycine cleavage system H]-N6-octanoyl-L-lysine => Dihydrolipoylprotein. [Glycine cleavage system H]-N6-octanoyl-L-lysine + [Fe-S] cluster scaffold protein carrying a [4Fe-4S]2+ cluster + 2 S-Adenosyl-L-methionine + 2 Reduced [2Fe-2S] ferredoxin + 8 H+ <=> Dihydrolipoylprotein + [Fe-S] cluster scaffold protein + 2 Hydrogen sulfide + 4 Fe2+ + 2 L-Methionine + 2 5'-Deoxyadenosine + 2 Oxidized [2Fe-2S] ferredoxin (R12424, EC 2.8.1.8). Catalysed by lipoyl synthase: lipA.

[Reaction sequence 10]
1. L-Glutamate => gamma-L-Glutamyl-L-cysteine. ATP + L-Glutamate + L-Cysteine <=> ADP + Orthophosphate + gamma-L-Glutamyl-L-cysteine (R00894, EC 6.3.2.2). Catalysed by glutamate---cysteine ligase: FIV34_01985.
2. gamma-L-Glutamyl-L-cysteine => Glutathione. ATP + gamma-L-Glutamyl-L-cysteine + Glycine <=> ADP + Orthophosphate + Glutathione (R00497, EC 6.3.2.3). Catalysed by glutathione synthase: gshB (FIV34_15475).

[Reaction sequence 11 (genes listed for only part of it)]
1. Chorismate <=> 4-Hydroxybenzoate. 4-Hydroxybenzoate + Pyruvate <=> Chorismate (R01302, EC 4.1.3.40). Catalysed by chorismate lyase / 3-hydroxybenzoate synthase: FIV34_01550.
2. 4-Hydroxybenzoate + all-trans-Polyprenyl diphosphate => 4-Hydroxy-3-polyprenylbenzoate. all-trans-Polyprenyl diphosphate + 4-Hydroxybenzoate <=> 4-Hydroxy-3-polyprenylbenzoate + Diphosphate (R05000, EC 2.5.1.39). Catalysed by 4-hydroxybenzoate polyprenyltransferase: FIV34_19530.
3. 4-Hydroxy-3-polyprenylbenzoate => 2-Polyprenylphenol. Reaction R04985. No gene is listed for this step.
4. 2-Polyprenylphenol => 2-Polyprenyl-6-hydroxyphenol. 2-Polyprenylphenol + NADPH + H+ + Oxygen <=> 2-Polyprenyl-6-hydroxyphenol + NADP+ + H2O (R08768, EC 1.14.13.240). Catalysed by 2-polyprenylphenol 6-hydroxylase: FIV34_17295.
5. 2-Polyprenyl-6-hydroxyphenol => 2-Polyprenyl-6-methoxyphenol. 2-Polyprenyl-6-hydroxyphenol + S-Adenosyl-L-methionine <=> 2-Polyprenyl-6-methoxyphenol + S-Adenosyl-L-homocysteine (R08769, EC 2.1.1.222). Catalysed by 2-polyprenyl-6-hydroxyphenyl methylase / 3-demethylubiquinone-9 3-methyltransferase: ubiG (FIV34_14375).
6. 2-Polyprenyl-6-methoxyphenol => 2-Methoxy-6-all-trans-polyprenyl-1,4-benzoquinol. 2-Polyprenyl-6-methoxyphenol + Oxygen <=> 2-Methoxy-6-all-trans-polyprenyl-1,4-benzoquinol + H2O (R12658, EC 1.14.13.-). Catalysed by 2-octaprenyl-6-methoxyphenol hydroxylase: ubiH (FIV34_17300).
7. 2-Methoxy-6-all-trans-polyprenyl-1,4-benzoquinol => 5-Methoxy-2-methyl-3-(all-trans-polyprenyl)benzene-1,4-diol. S-Adenosyl-L-methionine + 2-Methoxy-6-all-trans-polyprenyl-1,4-benzoquinol <=> S-Adenosyl-L-homocysteine + 5-Methoxy-2-methyl-3-(all-trans-polyprenyl)benzene-1,4-diol (R09737, EC 2.1.1.201). Catalysed by demethylmenaquinone methyltransferase / 2-methoxy-6-polyprenyl-1,4-benzoquinol methylase: ubiE (FIV34_01800).
8. 5-Methoxy-2-methyl-3-(all-trans-polyprenyl)benzene-1,4-diol => 3-Demethylubiquinol. 5-Methoxy-2-methyl-3-(all-trans-polyprenyl)benzene-1,4-diol + Reduced acceptor + Oxygen <=> 3-Demethylubiquinol + Acceptor + H2O (R12067, EC 1.14.99.60). Catalysed by 3-demethoxyubiquinol 3-hydroxylase: coq7 (FIV34_02470).
9. 3-Demethylubiquinol => Ubiquinol. S-Adenosyl-L-methionine + 3-Demethylubiquinol <=> S-Adenosyl-L-homocysteine + Ubiquinol (R12657, EC 2.1.1.64). Catalysed by 2-polyprenyl-6-hydroxyphenyl methylase / 3-demethylubiquinone-9 3-methyltransferase: ubiG.

[Reaction sequence 12 (genes listed for only part of it)]
1. Malonyl-[acyl-carrier protein] => Malonyl-[acp] methyl ester. S-Adenosyl-L-methionine + Malonyl-[acyl-carrier protein] <=> S-Adenosyl-L-homocysteine + Malonyl-[acp] methyl ester (R09543, EC 2.1.1.197). Catalysed by malonyl-CoA O-methyltransferase: FIV34_03475, bioC (FIV34_19575).
2. Malonyl-[acp] methyl ester => 3-Ketoglutaryl-[acp] methyl ester. Malonyl-[acp] methyl ester + Malonyl-[acyl-carrier protein] <=> 3-Ketoglutaryl-[acp] methyl ester + CO2 + Acyl-carrier protein (R10115, EC 2.3.1.179, 2.3.1.41). Catalysed by 3-oxoacyl-[acyl-carrier-protein] synthase I: FIV34_01590, FIV34_14790; 3-oxoacyl-[acyl-carrier-protein] synthase II: FIV34_10120, fabF (FIV34_13495), FIV34_14785.
3. 3-Ketoglutaryl-[acp] methyl ester => 3-Hydroxyglutaryl-[acp] methyl ester. 3-Ketoglutaryl-[acp] methyl ester + NADPH + H+ <=> 3-Hydroxyglutaryl-[acp] methyl ester + NADP+ (R10116, EC 1.1.1.100). Catalysed by 3-oxoacyl-[acyl-carrier protein] reductase: FIV34_00230, FIV34_01720, FIV34_10745, fabG (FIV34_13505), FIV34_14500, fabG (FIV34_14820), FIV34_19865.
4. 3-Hydroxyglutaryl-[acp] methyl ester => Enoylglutaryl-[acp] methyl ester. 3-Hydroxyglutaryl-[acp] methyl ester <=> Enoylglutaryl-[acp] methyl ester + H2O (R10117, EC 4.2.1.59). Catalysed by 3-hydroxyacyl-[acyl-carrier-protein] dehydratase: FIV34_01560, FIV34_14805, fabZ (FIV34_16015).
5. Enoylglutaryl-[acp] methyl ester => Glutaryl-[acp] methyl ester. Reaction R10118. No gene is listed for this step.
6. Glutaryl-[acp] methyl ester => 3-Ketopimeloyl-[acp] methyl ester. Glutaryl-[acp] methyl ester + Malonyl-[acyl-carrier protein] <=> 3-Ketopimeloyl-[acp] methyl ester + CO2 + Acyl-carrier protein (R10119, EC 2.3.1.179, 2.3.1.41). Catalysed by 3-oxoacyl-[acyl-carrier-protein] synthase I: FIV34_01590, FIV34_14790; 3-oxoacyl-[acyl-carrier-protein] synthase II: FIV34_10120, fabF, FIV34_14785.
7. 3-Ketopimeloyl-[acp] methyl ester => 3-Hydroxypimeloyl-[acp] methyl ester. 3-Ketopimeloyl-[acp] methyl ester + NADPH + H+ <=> 3-Hydroxypimeloyl-[acp] methyl ester + NADP+ (R10120, EC 1.1.1.100). Catalysed by 3-oxoacyl-[acyl-carrier protein] reductase: FIV34_00230, FIV34_01720, FIV34_10745, fabG, FIV34_14500, FIV34_19865.
8. 3-Hydroxypimeloyl-[acp] methyl ester => Enoylpimeloyl-[acp] methyl ester. 3-Hydroxypimeloyl-[acp] methyl ester <=> Enoylpimeloyl-[acp] methyl ester + H2O (R10121, EC 4.2.1.59). Catalysed by 3-hydroxyacyl-[acyl-carrier-protein] dehydratase: FIV34_01560, FIV34_14805, fabZ.
9. Enoylpimeloyl-[acp] methyl ester => Pimeloyl-[acyl-carrier protein] methyl ester. Reaction R10122. No gene is listed for this step.

The pathway described above: Biosynthesis of cofactors - Luteibacter pinisoli
KEGG pathway lpy01240
Class: Pathway map
